Cardiolipin Biosynthesis CL(18:3(6Z,9Z,12Z)/20:3(8Z,11Z,14Z)/20:4(5Z,8Z,11Z,14Z)/20:4(8Z,11Z,14Z,17Z)) (SMP0086494, PW087513)

Organism: Caenorhabditis elegans
Category: Metabolic

Summary
Cardiolipin (CL) is an important component of the inner mitochondrial membrane where it constitutes about 20% of the total lipid composition. It is essential for the optimal function of numerous enzymes that are involved in mitochondrial energy metabolism (Wikipedia). Cardiolipin biosynthesis occurs mainly in the mitochondria, but there also exists an alternative synthesis route for CDP-diacylglycerol that takes place in the endoplasmic reticulum. This second route may supplement this pathway. All membrane-localized enzymes are coloured dark green in the image. First, dihydroxyacetone phosphate (or glycerone phosphate) from glycolysis is used by the cytosolic enzyme glycerol-3-phosphate dehydrogenase [NAD(+)] to synthesize sn-glycerol 3-phosphate. Second, the mitochondrial outer membrane enzyme glycerol-3-phosphate acyltransferase esterifies an acyl-group to the sn-1 position of sn-glycerol 3-phosphate to form 1-acyl-sn-glycerol 3-phosphate (lysophosphatidic acid or LPA). Third, the enzyme 1-acyl-sn-glycerol-3-phosphate acyltransferase converts LPA into phosphatidic acid (PA or 1,2-diacyl-sn-glycerol 3-phosphate) by esterifying an acyl-group to the sn-2 position of the glycerol backbone. PA is then transferred to the inner mitochondrial membrane to continue cardiolipin synthesis. Fourth, magnesium-dependent phosphatidate cytidylyltransferase catalyzes the conversion of PA into CDP-diacylglycerol. Fifth, CDP-diacylglycerol--glycerol-3-phosphate 3-phosphatidyltransferase synthesizes phosphatidylglycerophosphate (PGP). Sixth, phosphatidylglycerophosphatase and protein-tyrosine phosphatase dephosphorylates PGP to form phosphatidylglycerol (PG). Last, cardiolipin synthase catalyzes the synthesis of cardiolipin by transferring a phosphatidyl group from a second CDP-diacylglycerol to PG.

Reactions
1. NADH + Dihydroxyacetone phosphate + Hydrogen Ion => NAD + Glycerol 3-phosphate; catalyst: Glycerol-3-phosphate dehydrogenase [NAD(+)], cytoplasmic (gpdh-2)
2. gamma-Linolenoyl-CoA + Glycerol 3-phosphate => Coenzyme A + LPA(18:3(6Z,9Z,12Z)/0:0); catalyst: Probable glycerol-3-phosphate acyltransferase, mitochondrial (acl-6)
3. Dihomo-gamma-Linolenoyl-CoA + LPA(18:3(6Z,9Z,12Z)/0:0) => Coenzyme A + PA(18:3(6Z,9Z,12Z)/20:3(8Z,11Z,14Z)); catalyst: Putative 1-acyl-sn-glycerol-3-phosphate acyltransferase acl-1 (acl-1)
4. Transport: PA(18:3(6Z,9Z,12Z)/20:3(8Z,11Z,14Z)) [Mitochondrial Outer Membrane] => PA(18:3(6Z,9Z,12Z)/20:3(8Z,11Z,14Z)) [Mitochondrial Inner Membrane]
5. PA(18:3(6Z,9Z,12Z)/20:3(8Z,11Z,14Z)) + Cytidine triphosphate => Pyrophosphate + CDP-DG(18:3(6Z,9Z,12Z)/20:3(8Z,11Z,14Z)); catalyst: Phosphatidate cytidylyltransferase (cdgs-1); EC 2.7.7.41
6. CDP-DG(18:3(6Z,9Z,12Z)/20:3(8Z,11Z,14Z)) + Glycerol 3-phosphate => Cytidine monophosphate + PGP(18:3(6Z,9Z,12Z)/20:3(8Z,11Z,14Z)); catalyst: CDP-diacylglycerol--glycerol-3-phosphate 3-phosphatidyltransferase (pgs-1); EC 2.7.8.5
7. Water + PGP(18:3(6Z,9Z,12Z)/20:3(8Z,11Z,14Z)) => PG(18:3(6Z,9Z,12Z)/20:3(8Z,11Z,14Z)) + Phosphate; catalyst: Uncharacterized protein (F13D11.3)
8. PG(18:3(6Z,9Z,12Z)/20:3(8Z,11Z,14Z)) + CDP-DG(20:4(5Z,8Z,11Z,14Z)/20:4(8Z,11Z,14Z,17Z)) => Cytidine monophosphate + CL(18:3(6Z,9Z,12Z)/20:3(8Z,11Z,14Z)/20:4(5Z,8Z,11Z,14Z)/20:4(8Z,11Z,14Z,17Z)); catalyst: Probable cardiolipin synthase (CMP-forming) (crls-1)

Linked pathways
Glycolysis via Dihydroxyacetone phosphate

Proteins
Probable glycerol-3-phosphate dehydrogenase 2 (gpdh-2, P34517); Probable cardiolipin synthase (CMP-forming) (crls-1, O01916); Uncharacterized protein (F13D11.3, Q19388); CDP-diacylglycerol--glycerol-3-phosphate 3-phosphatidyltransferase (pgs-1, Q9BL79); Phosphatidate cytidylyltransferase (cdgs-1, P53439); Putative 1-acyl-sn-glycerol-3-phosphate acyltransferase acl-1 (acl-1, Q93841); Probable glycerol-3-phosphate acyltransferase, mitochondrial (acl-6, Q22949)

Metabolites
CDP-DG(18:3(6Z,9Z,12Z)/20:3(8Z,11Z,14Z)); CDP-DG(20:4(5Z,8Z,11Z,14Z)/20:4(8Z,11Z,14Z,17Z)); CL(18:3(6Z,9Z,12Z)/20:3(8Z,11Z,14Z)/20:4(5Z,8Z,11Z,14Z)/20:4(8Z,11Z,14Z,17Z)); Coenzyme A; Cytidine monophosphate; Cytidine triphosphate; Dihomo-gamma-Linolenoyl-CoA; Dihydroxyacetone phosphate; Glycerol 3-phosphate; Hydrogen Ion; LPA(18:3(6Z,9Z,12Z)/0:0); NAD; NADH; PA(18:3(6Z,9Z,12Z)/20:3(8Z,11Z,14Z)); PG(18:3(6Z,9Z,12Z)/20:3(8Z,11Z,14Z)); PGP(18:3(6Z,9Z,12Z)/20:3(8Z,11Z,14Z)); Phosphate; Pyrophosphate; Water; gamma-Linolenoyl-CoA